Nitrotoluene degradation in Sinorhizobium meliloti (strain BL225C)
Subsystem of Path2Models BMID000000142230, a genome-scale metabolic model of Sinorhizobium meliloti (strain BL225C). It holds 4 reactions and 5 genes.
The model assigns no subsystems; reactions are grouped by the KEGG pathway of their KEGG reaction, so a group may be only a fragment of its pathway. Arrows are two-way because the pipeline did not curate directions.

reaction | equation | compartment | EC | gene rule | PMID
MNXR17778_i: R08034 | 2,4-Diamino-6-nitrotoluene <=> 2,4-Diamino-6-hydroxylaminotoluene | intracellular | 1.12.7.2, 1.12.99.6, 1.2.7.1, 1.2.7.4, 1.2.99.2, 2.1.1.245 | SinmeB_2818 or SinmeB_2820 or SinmeB_4533 or SinmeB_4534 | -
MNXR17785_i: R08042 | H2O + 2-hydroxylamino-4,6-dinitrotoluene + 2 NAD(+) <=> 2 H(+) + 2 NADH(2-) + 2,4,6-trinitrotoluene | intracellular | 1.-.-.- | SinmeB_1232 | -
MNXR17762_i: R08017 | 2 H(+) + 2 NADH(2-) + 2,4,6-trinitrotoluene <=> 4-hydroxylamino-2,6-dinitrotoluene + H2O + 2 NAD(+) | intracellular | 1.-.-.- | SinmeB_1232 | -
MNXR8970_i: R08014 | 2 H(+) + 2,4,6-trinitrotoluene + 2 NADPH <=> 4-hydroxylamino-2,6-dinitrotoluene + H2O + 2 NADP(+) | intracellular | 1.-.-.-, 1.7.1.- | SinmeB_1232 | -

Genes: SinmeB_2818, SinmeB_2820, SinmeB_4533, SinmeB_4534, SinmeB_1232